Skeletal Muscle ['T1(81436)'] (ACabbia/tissueModels-distance): Starch and sucrose metabolism
Organism: an organism or community that the file does not name
15 reactions and 21 genes.
The model file names no subsystems; reactions are grouped by the subsystem or pathway that their identifiers have in BiGG, VMH, KEGG or MetaCyc, so a group may be only a fragment of its pathway.

1. alpha-amylase, extracellular (strch1 -> strch2)
   8 H2O + starch, structure 1 (1,6-{7[1,4-Glc], 4[1,4-Glc]}) => 8 D-glucopyranose + starch, structure 2 (1,6-{2[1,4-Glc], [1,4-Glc]})  (extracellular space)
   Genes: HGNC:478 or HGNC:476 or HGNC:474 or HGNC:475 or HGNC:474 or HGNC:477

2. RE0915
   H2O + maltotetraose <=> D-glucopyranose + alpha-maltotriose  (extracellular space)
   Genes: HGNC:30502 or HGNC:474 or HGNC:475 or HGNC:476 or HGNC:477 or HGNC:478

3. RE0926, EC 3.2.1.20, 3.2.1.74
   H2O + alpha-maltopentaose <=> D-glucopyranose + maltotetraose  (extracellular space)
   Genes: HGNC:30502 or HGNC:474 or HGNC:475 or HGNC:476 or HGNC:477 or HGNC:478

4. RE0935, EC 3.2.1.20
   H2O + alpha-maltohexaose <=> D-glucopyranose + alpha-maltopentaose  (extracellular space)
   Genes: HGNC:30502 or HGNC:474 or HGNC:475 or HGNC:476 or HGNC:477 or HGNC:478

5. RE0944, EC 3.2.1.20
   H2O + maltoheptaose <=> D-glucopyranose + alpha-maltohexaose  (extracellular space)
   Genes: HGNC:30502 or HGNC:474 or HGNC:475 or HGNC:476 or HGNC:477 or HGNC:478

6. RE0958
   maltodecaose + H2O <=> maltononaose + D-glucopyranose  (extracellular space)
   Genes: HGNC:30502 or HGNC:474 or HGNC:475 or HGNC:476 or HGNC:477 or HGNC:478

7. alpha-amylase, extracellular (glygn2 -> glygn4)
   glycogen, structure 2 (glycogenin-1,6-{7[1,4-Glc], 4[1,4-Glc]}) + 8 H2O => 8 D-glucopyranose + glycogen, structure 4 (glycogenin-1,6-{2[1,4-Glc], [1,4-Glc]})  (extracellular space)
   Genes: HGNC:478 or HGNC:476 or HGNC:474 or HGNC:475 or HGNC:474 or HGNC:477

8. alpha-glucosidase, EC 3.2.1.20
   H2O + maltose => 2 D-glucopyranose  (cytoplasm)
   Genes: HGNC:4065 or HGNC:4139 or HGNC:7043

9. UDPglucose pyrophosphohydrolase, EC 3.6.1.45, 3.6.1.8, 3.6.1.9
   H2O + UDP-D-glucose(2-) => alpha-D-glucose 1-phosphate(2-) + 2 H+ + UMP(2-)  (cytoplasm)
   Genes: HGNC:3356 or HGNC:3357 or HGNC:3358

10. glycogenin self-glucosylation
   Tyr-194 of apo-glycogenin protein (primer for glycogen synthesis) + 8 UDP-D-glucose(2-) => primed glycogenin (glycogenin-8[1,4-Glc]) + 8 H+ + 8 UDP(3-)  (cytoplasm)
   Genes: (HGNC:4699 and HGNC:4706) or (HGNC:4699 and HGNC:4707) or (HGNC:4700 and HGNC:4706) or (HGNC:4700 and HGNC:4707)

11. glycogen synthase (ggn -> glygn1)
   primed glycogenin (glycogenin-8[1,4-Glc]) + 3 UDP-D-glucose(2-) => glycogen, structure 1 (glycogenin-11[1,4-Glc]) + 3 H+ + 3 UDP(3-)  (cytoplasm)
   Genes: (HGNC:4699 and HGNC:4706) or (HGNC:4699 and HGNC:4707) or (HGNC:4700 and HGNC:4706) or (HGNC:4700 and HGNC:4707)

12. 1,4-alpha-glucan branching enzyme (glygn1 -> glygn2)
   glycogen, structure 1 (glycogenin-11[1,4-Glc]) => glycogen, structure 2 (glycogenin-1,6-{7[1,4-Glc], 4[1,4-Glc]})  (cytoplasm)
   Genes: HGNC:4180

13. glycogen phosphorylase (glygn2 -> dxtrn)
   glycogen, structure 2 (glycogenin-1,6-{7[1,4-Glc], 4[1,4-Glc]}) + 3 phosphate => phosphorylase-limit dextrin (glycogenin-1,6{4[1,4-Glc], 4[1,4-Glc]}) + 3 alpha-D-glucose 1-phosphate(2-)  (cytoplasm)
   Genes: HGNC:9723 or HGNC:9725 or HGNC:9726

14. glycogen debranching enzyme
   phosphorylase-limit dextrin (glycogenin-1,6{4[1,4-Glc], 4[1,4-Glc]}) + H2O => D-glucopyranose + glycogen, structure 3 (glycogenin-7[1,4-Glc])  (cytoplasm)
   Genes: HGNC:321

15. glycogen phosphorylase (amyls -> glc-D)
   glycogen, structure 3 (glycogenin-7[1,4-Glc]) + 7 H2O => Tyr-194 of apo-glycogenin protein (primer for glycogen synthesis) + 7 D-glucopyranose  (cytoplasm)
   Genes: HGNC:9723 or HGNC:9725 or HGNC:9726